824.5 (emmamglass/PATHGENN): Porphyrin and chlorophyll metabolism
Organism: Campylobacter gracilis
13 reactions and 17 genes.
The model file names no subsystems; reactions are grouped by the subsystem or pathway that their identifiers have in BiGG, VMH, KEGG or MetaCyc, so a group may be only a fragment of its pathway.
The model names genes by KEGG entries, such as fpa:FPR_29210. These are probably homologs, not this organism's own genes.

1. S-Adenosyl-L-Methionine:Cobalt-Precorrin-5B (C1)-Methyltransferase, EC 2.1.1.195
   Cobalt-precorrin 5B + S-Adenosyl-L-methionine <-> Cobalt-precorrin 6 + S-Adenosyl-homocysteine + H+  (cytosol)
   Genes: fpa:FPR_29210 or pth:PTH_0951

2. Uroporphyrinogen Methyltransferase, EC 2.1.1.107
   2 S-Adenosyl-L-methionine + UroporphyrinogenIII <-> Precorrin 2 + 2 S-Adenosyl-homocysteine + H+  (cytosol)
   Genes: cgeo:CGEO_1906

3. FCLT, EC 4.99.1.1
   Protoporphyrin + Fe2+ <-> Heme + 2 H+  (cytosol)
   Genes: cgra:CGRAC_0963

4. RXN-10642, EC 4.1.1.37
   UroporphyrinogenI + 4 H+ -> CoproporphyrinogenI + 4 CO2  (cytosol)
   Genes: cgra:CGRAC_1656

5. adenosylcobyric acid synthase (glutamine-hydrolysing), EC 6.3.5.10
   Adenosyl cobyrinate diamide + 4 H2O + 4 ATP + 4 L-Glutamine <-> Adenosylcobyric acid + 4 ADP + 4 Phosphate + 4 L-Glutamate + 4 H+  (cytosol)
   Genes: dvn:HQ394_03735

6. CobT, EC 2.4.2.21
   Dimethylbenzimidazole + Nicotinate ribonucleotide <-> alpha-Ribazole 5'-phosphate + H+ + Niacin  (cytosol)
   Genes: bpsa:BBU_1201

7. (S)-4-Amino-5-oxopentanoate 4,5-aminomutase, EC 5.4.3.8
   L-Glutamate1-semialdehyde <-> 5-Aminolevulinate  (cytosol)
   Genes: cgra:CGRAC_1253

8. 5-Aminolevulinate hydro-lyase(adding 5-aminolevulinate and, EC 4.2.1.24
   2 5-Aminolevulinate -> 2 H2O + H+ + Porphobilinogen  (cytosol)
   Genes: cgra:CGRAC_1622

9. (4-[2-carboxyethyl]-3-[carboxymethyl]pyrrol-2-yl)methyltransferase (hydrolysing), EC 2.5.1.61, 4.3.1.8
   4 Porphobilinogen + H2O -> Hydroxymethylbilane + 4 NH3  (cytosol)
   Genes: cgra:CGRAC_1096

10. Hydroxymethylbilane hydro-lyase(cyclizing), EC 4.2.1.75
   Hydroxymethylbilane <-> H2O + UroporphyrinogenIII  (cytosol)
   Genes: cgra:CGRAC_0096

11. Uroporphyrinogen Iii Decarboxylase, EC 4.1.1.37
   UroporphyrinogenIII + 4 H+ -> CoproporphyrinogenIII + 4 CO2  (cytosol)
   Genes: cgra:CGRAC_1656

12. Coproporphyrinogen-Iii:S-Adenosyl-L-Methionine Oxidoreductase(Decarboxylating), EC 1.3.98.3, 1.3.99.22
   2 S-Adenosyl-L-methionine + CoproporphyrinogenIII <-> ProtoporphyrinogenIX + 2 5'-Deoxyadenosine + 2 CO2 + 2 L-Methionine  (cytosol)
   Genes: cha:CHAB381_0997 or ccoh:SAMEA4530647_0698 or cgra:CGRAC_1617 or ipo:Ilyop_0259

13. Anaerobic Cobalt Chelatase, EC 4.99.1.3
   Co2+ + Sirohydrochlorin <-> Cobalt-precorrin 2 + 2 H+  (cytosol)
   Genes: kal:KALB_1452 or vbc:C5Q97_14600

Genes: fpa:FPR_29210, pth:PTH_0951, cgra:CGRAC_0963, cgra:CGRAC_1096, cgra:CGRAC_1656, cgra:CGRAC_1622, dvn:HQ394_03735, bpsa:BBU_1201, cgra:CGRAC_1253, cgra:CGRAC_0096, kal:KALB_1452, vbc:C5Q97_14600, cgeo:CGEO_1906, cha:CHAB381_0997, ccoh:SAMEA4530647_0698, cgra:CGRAC_1617, ipo:Ilyop_0259